Fatty Acid Biosynthesis (SMP0449046, PW466065)

Organism: Escherichia coli IAI39
Category: Metabolite Pathway / Metabolic
Propagated by homology from PW000900

Description
The fatty acid biosynthesis starts from acetyl-CoA reacting either with a holo-[acp] through a 3-oxoacyl-[acp] synthase 3 resulting in an acetyl-[acp] or react with hydrogen carbonate through an ATP driven acetyl-CoA carboxylase resulting in a malonyl-CoA. Malonyl-CoA reacts with a holo-acp] through a malonyl-CoA-ACP transacylase resulting in a malonyl-[acp]. This compound can react with a KASI protein resulting in an acetyl-[acp]. A malonyl-[acp] can also react with an acetyl-[acp] through KASI and KASII or with acetyl-CoA through a beta-ketoacyl-ACP synthase to produce an acetoacetyl-[acp]. An acetoacetyl-[acp] is also known as a 3-oxoacyl-[acp]. A 3-oxoacyl-[acp] is reduced through a NDPH mediated 3-oxoacyl-[acp] reductase resulting in a (3R)-3-hydroxyacyl-[acp] (R3 hydroxydecanoyl-[acp]) which can either join the fatty acid metabolism, be dehydrated by an 3R-hydroxymyristoyl-[acp] dehydratase to produce a trans-2-enoyl-[acp] or be dehydrated by a hydroxydecanoyl-[acp] to produce a trans-delta2 decenoyl-[acp]. Trans-2-enoyl-[acp] is reduced by a NADH driven enoyl-[acp] reductase resulting in a 2,3,4-saturated fatty acyl-[acp]. This product then reacts with malonyl-[acp] through KASI and KASII resulting in a holo-acyl carrier protein and a 3- oxoacyl-[acp]. Trans-delta2 decenoyl-[acp] reacts with a 3-hydroxydecanoyl-[acp] dehydrase producing a cis-delta 3-decenoyl-ACP. This product then reacts with KASI to produce a 3-oxo-cis-delta5-dodecenoyl-[acp], which in turn is reduced by a NADPH driven 3-oxoacyl-[acp] resulting in a 3R-hydroxy cis delta5-dodecenoyl-acp. This product is dehydrated by a (3R)-hydroxymyristoyl-[acp] dehydratase resulting in a trans-delta 3- cis-delta 5-dodecenoyl-[acp] which in turn is reduced by a NADH driven enoyl-[acp] reductase resulting in a cis-delta5-dodecenoyl-acp which becomes a metabolite of fatty acid metabolism

References
PMID 1355089, PMID 9339543, PMID 9278503, PMID 3040739, PMID 3040734, PMID 9205837, PMID 1682920, PMID 1370469, PMID 2660106, PMID 2575489, PMID 1339356, PMID 1314802, PMID 7700236, PMID 3076376, PMID 7768872, PMID 3549687, PMID 9013860, PMID 3277952